Pathway: Nucleotide metabolism - Astur gentilis (Northern goshawk)
KEGG pathway agen01232
Organism: Astur gentilis (Northern goshawk) (Eukaryotes > Animals > Birds > Accipitriformes)
The steps and any description are KEGG's general ones. This genome's genes are matched to them by orthology.
Only part of this genome's gene assignments is listed here.
Class: Pathway map

[Deoxyribonucleotide biosynthesis, ADP/GDP/CDP/UDP => dATP/dGTP/dCTP/dUTP (module M00053, complete in this genome)]
(1) ADP => dADP. dADP + Thioredoxin disulfide + H2O <=> Thioredoxin + ADP (R02017, EC 1.17.4.1). Catalysed by ribonucleoside-diphosphate reductase subunit M1: RRM1 (126048484); ribonucleoside-diphosphate reductase subunit M2: RRM2 (126046288), RRM2B (126048722).
(2) dADP <=> dATP. ATP + dADP <=> ADP + dATP (R01137, EC 2.7.4.6). Catalysed by nucleoside-diphosphate kinase: NME4 (126034310), NME3 (126034311), 126043298, 126043300, NME6 (126044440), NME7 (126048903); adenylate/nucleoside-diphosphate kinase: AK9 (126045970).
(3) New starting compound: GDP => dGDP. dGDP + Thioredoxin disulfide + H2O <=> GDP + Thioredoxin (R02019, EC 1.17.4.1). Catalysed by ribonucleoside-diphosphate reductase subunit M1: RRM1; ribonucleoside-diphosphate reductase subunit M2: RRM2, RRM2B.
(4) dGDP <=> dGTP. ATP + dGDP <=> ADP + dGTP (R01857, EC 2.7.4.6). Catalysed by nucleoside-diphosphate kinase: NME4, NME3, 126043298, 126043300, NME6, NME7; adenylate/nucleoside-diphosphate kinase: AK9.
(5) New starting compound: CDP => dCDP. dCDP + Thioredoxin disulfide + H2O <=> Thioredoxin + CDP (R02024, EC 1.17.4.1). Catalysed by ribonucleoside-diphosphate reductase subunit M1: RRM1; ribonucleoside-diphosphate reductase subunit M2: RRM2, RRM2B.
(6) dCDP <=> dCTP. ATP + dCDP <=> ADP + dCTP (R02326, EC 2.7.4.6). Catalysed by nucleoside-diphosphate kinase: NME4, NME3, 126043298, 126043300, NME6, NME7; adenylate/nucleoside-diphosphate kinase: AK9.
(7) New starting compound: UDP <=> dUDP. dUDP + Thioredoxin disulfide + H2O <=> Thioredoxin + UDP (R02018, EC 1.17.4.1). Catalysed by ribonucleoside-diphosphate reductase subunit M1: RRM1; ribonucleoside-diphosphate reductase subunit M2: RRM2, RRM2B.
(8) dUDP <=> dUTP. ATP + dUDP <=> ADP + dUTP (R02331, EC 2.7.4.6). Catalysed by nucleoside-diphosphate kinase: NME4, NME3, 126043298, 126043300, NME6, NME7; adenylate/nucleoside-diphosphate kinase: AK9.

[Adenine ribonucleotide degradation, AMP => Urate (module M00958, complete in this genome)]
(1) AMP => IMP. AMP + H2O <=> IMP + Ammonia (R00181, EC 3.5.4.6). Catalysed by AMP deaminase: AMPD3 (126047442), AMPD1 (126051883), AMPD2 (126052215).
(2) IMP => Inosine. IMP + H2O <=> Inosine + Orthophosphate (R01126, EC 3.1.3.5). Catalysed by 5'-nucleotidase: NT5M (126034102), NT5C2 (126042895), NT5C (126043597), NT5C1B (126046395), 126047290, NT5C1A (126047356), 126051488; 5'-nucleotidase: NT5E (126046124).
(3) From the substrate of step 1: AMP => Adenosine. AMP + H2O <=> Adenosine + Orthophosphate (R00183, EC 3.1.3.5). Catalysed by 5'-nucleotidase: NT5M, NT5C2, NT5C, NT5C1B, 126047290, NT5C1A, 126051488; 5'-nucleotidase: NT5E.
(4) Adenosine => Inosine. Adenosine + H2O <=> Inosine + Ammonia (R01560, EC 3.5.4.4). Catalysed by adenosine deaminase: ADA (126045828); purine-nucleoside/S-methyl-5'-thioadenosine phosphorylase / adenosine deaminase: LACC1 (126045136); adenosine deaminase CECR1: ADA2 (126047749).
(5) Inosine <=> Hypoxanthine. Inosine + Orthophosphate <=> Hypoxanthine + alpha-D-Ribose 1-phosphate (R01863, EC 2.4.2.1). Catalysed by purine-nucleoside phosphorylase: PNP (126041187); purine-nucleoside/S-methyl-5'-thioadenosine phosphorylase / adenosine deaminase: LACC1.
(6) Hypoxanthine => Xanthine. Hypoxanthine + NAD+ + H2O <=> Xanthine + NADH + H+ (R01768, EC 1.17.1.4). Catalysed by xanthine dehydrogenase/oxidase: XDH (126052813). Alternatively: Hypoxanthine + Oxygen + H2O <=> Xanthine + Hydrogen peroxide (R01769, EC 1.17.3.2). Catalysed by xanthine dehydrogenase/oxidase: XDH.
(7) Xanthine => Urate. Xanthine + NAD+ + H2O <=> Urate + NADH + H+ (R02103, EC 1.17.1.4). Catalysed by xanthine dehydrogenase/oxidase: XDH. Alternatively: Xanthine + H2O + Oxygen <=> Urate + Hydrogen peroxide (R02107, EC 1.17.3.2). Catalysed by xanthine dehydrogenase/oxidase: XDH.

[Pyrimidine deoxyribonucleotide biosynthesis, UDP => dTTP (module M00938, complete in this genome)]
(1) UDP <=> dUDP. Reaction R02018 (RRM1, RRM2, RRM2B), as in step 7 of module M00053.
(2) dUDP <=> dUTP. Reaction R02331 (NME4, NME3, 126043298, 126043300, NME6, NME7, AK9), as in step 8 of module M00053.
(3) dUTP => dUMP. dUTP + H2O <=> dUMP + Diphosphate (R02100, EC 3.6.1.23). Catalysed by dUTP diphosphatase: DUT (126043708).
(4) dUMP => dTMP. dUMP + 5,10-Methylenetetrahydrofolate <=> Dihydrofolate + dTMP (R02101, EC 2.1.1.45). Catalysed by thymidylate synthase: TYMS (126050726).
(5) dTMP => dTDP. ATP + dTMP <=> ADP + dTDP (R02094, EC 2.7.4.9). Catalysed by dTMP kinase: DTYMK (126039983).
(6) dTDP <=> dTTP. ATP + dTDP <=> ADP + dTTP (R02093, EC 2.7.4.6). Catalysed by nucleoside-diphosphate kinase: NME4, NME3, 126043298, 126043300, NME6, NME7; adenylate/nucleoside-diphosphate kinase: AK9.

[Adenine ribonucleotide biosynthesis, IMP => ADP,ATP (module M00049, complete in this genome)]
(1) IMP => N6-(1,2-Dicarboxyethyl)-AMP. GTP + IMP + L-Aspartate <=> GDP + Orthophosphate + N6-(1,2-Dicarboxyethyl)-AMP (R01135, EC 6.3.4.4). Catalysed by adenylosuccinate synthase: ADSS1 (126050517), ADSS2 (126051580).
(2) N6-(1,2-Dicarboxyethyl)-AMP => AMP. N6-(1,2-Dicarboxyethyl)-AMP <=> Fumarate + AMP (R01083, EC 4.3.2.2). Catalysed by adenylosuccinate lyase: ADSL (126047821).
(3) AMP <=> ADP. ATP + AMP <=> 2 ADP (R00127, EC 2.7.4.3). Catalysed by adenylate kinase: AK5 (126042023), AK4 (126042379), AK2 (126046814), AK7 (126050639), AK1 (126052058), AK8 (126052279); adenylate kinase: AK6 (126035992); adenylate/nucleoside-diphosphate kinase: AK9. Alternatively: Nucleoside triphosphate + AMP <=> NDP + ADP (R00333, EC 2.7.4.10). Catalysed by nucleoside-triphosphate--adenylate kinase: AK3 (126035987).
(4) ADP <=> ATP. ATP + NDP <=> ADP + Nucleoside triphosphate (R00331, EC 2.7.4.6). Catalysed by nucleoside-diphosphate kinase: NME4, NME3, 126043298, 126043300, NME6, NME7; adenylate/nucleoside-diphosphate kinase: AK9.

[Guanine ribonucleotide biosynthesis, IMP => GDP,GTP (module M00050, complete in this genome)]
(1) IMP => Xanthosine 5'-phosphate. IMP + NAD+ + H2O <=> Xanthosine 5'-phosphate + NADH + H+ (R01130, EC 1.1.1.205). Catalysed by IMP dehydrogenase: IMPDH1 (126044303), IMPDH2 (126049671).
(2) Xanthosine 5'-phosphate => GMP. ATP + Xanthosine 5'-phosphate + Ammonia <=> AMP + Diphosphate + GMP (R01230, EC 6.3.5.2). Catalysed by GMP synthase (glutamine-hydrolysing): GMPS (126039366). Alternatively: ATP + Xanthosine 5'-phosphate + L-Glutamine + H2O <=> AMP + Diphosphate + GMP + L-Glutamate (R01231, EC 6.3.5.2). Catalysed by GMP synthase (glutamine-hydrolysing): GMPS.
(3) GMP <=> GDP. ATP + GMP <=> ADP + GDP (R00332, EC 2.7.4.8). Catalysed by guanylate kinase: GUK1 (126037991).
(4) GDP <=> GTP. ATP + GDP <=> ADP + GTP (R00330, EC 2.7.4.6). Catalysed by nucleoside-diphosphate kinase: NME4, NME3, 126043298, 126043300, NME6, NME7; adenylate/nucleoside-diphosphate kinase: AK9.

[Pyrimidine ribonucleotide biosynthesis, UMP => UDP/UTP,CDP/CTP (module M00052, complete in this genome)]
(1) UMP <=> UDP. ATP + UMP <=> ADP + UDP (R00158, EC 2.7.4.14). Catalysed by UMP-CMP kinase: CMPK1 (126041557); UMP-CMP kinase 2, mitochondrial: CMPK2 (126046319).
(2) UDP <=> UTP. ATP + UDP <=> ADP + UTP (R00156, EC 2.7.4.6). Catalysed by nucleoside-diphosphate kinase: NME4, NME3, 126043298, 126043300, NME6, NME7; adenylate/nucleoside-diphosphate kinase: AK9.
(3) UTP => CTP. ATP + UTP + Ammonia <=> ADP + Orthophosphate + CTP (R00571, EC 6.3.4.2). Catalysed by CTP synthase: CTPS1 (126046864), CTPS2 (126052880). Alternatively: ATP + UTP + L-Glutamine + H2O <=> ADP + Orthophosphate + CTP + L-Glutamate (R00573, EC 6.3.4.2). Catalysed by CTP synthase: CTPS1, CTPS2.
(4) CTP <=> CDP. ATP + CDP <=> ADP + CTP (R00570, EC 2.7.4.6). Catalysed by nucleoside-diphosphate kinase: NME4, NME3, 126043298, 126043300, NME6, NME7; adenylate/nucleoside-diphosphate kinase: AK9.

[Guanine ribonucleotide degradation, GMP => Urate (module M00959, complete in this genome)]
(1) GMP => Guanosine. GMP + H2O <=> Guanosine + Orthophosphate (R01227, EC 3.1.3.5). Catalysed by 5'-nucleotidase: NT5M, NT5C2, NT5C, NT5C1B, 126047290, NT5C1A, 126051488; 5'-nucleotidase: NT5E.
(2) Guanosine <=> Guanine. Guanosine + Orthophosphate <=> Guanine + alpha-D-Ribose 1-phosphate (R02147, EC 2.4.2.1). Catalysed by purine-nucleoside phosphorylase: PNP; purine-nucleoside/S-methyl-5'-thioadenosine phosphorylase / adenosine deaminase: LACC1.
(3) Guanine => Xanthine. Guanine + H2O <=> Xanthine + Ammonia (R01676, EC 3.5.4.3). Catalysed by guanine deaminase: GDA (126036114).
(4) Xanthine => Urate. Reaction R02103 (XDH), as in step 7 of module M00958. Alternatively: Reaction R02107 (XDH), as in step 7 of module M00958.

[Further reactions]
- ADP => AMP. ADP + H2O <=> AMP + Orthophosphate (R00122, EC 3.6.1.5). Catalysed by apyrase: ENTPD1 (126042761), ENTPD3 (126045809), ENTPD8 (126052052), 126052415, 126052447.
- Adenine <=> AMP. AMP + Diphosphate <=> Adenine + 5-Phospho-alpha-D-ribose 1-diphosphate (R00190, EC 2.4.2.7). Catalysed by adenine phosphoribosyltransferase: APRT (126041156).
- Hypoxanthine => IMP. IMP + Diphosphate <=> Hypoxanthine + 5-Phospho-alpha-D-ribose 1-diphosphate (R01132, EC 2.4.2.8). Catalysed by hypoxanthine phosphoribosyltransferase: 126041188, HPRT1 (126049998).
- GDP => GMP. GDP + H2O <=> GMP + Orthophosphate (R00328, EC 3.6.1.5, 3.6.1.6). Catalysed by apyrase: ENTPD1, ENTPD3, ENTPD8, 126052415, 126052447; ectonucleoside triphosphate diphosphohydrolase 5/6: ENTPD5 (126049167), ENTPD6 (126052627); soluble calcium-activated nucleotidase 1: CANT1 (126043452); ectonucleoside triphosphate diphosphohydrolase 4: ENTPD4 (126051553).
- GMP => IMP. IMP + Ammonia + NADP+ <=> GMP + NADPH + H+ (R01134, EC 1.7.1.7). Catalysed by GMP reductase: GMPR (126048769).
- Deoxyguanosine => dGMP. ATP + Deoxyguanosine <=> ADP + dGMP (R01967, EC 2.7.1.113). Catalysed by deoxycitidine/deoxyadenosine/deoxyguanosine kinase: DCK (126044738), 126050813; deoxyguanosine kinase: DGUOK (126051681).
- dGMP => Deoxyguanosine. dGMP + H2O <=> Deoxyguanosine + Orthophosphate (R01968, EC 3.1.3.5, 3.1.3.89). Catalysed by 5'-nucleotidase: NT5M, NT5C2, NT5C, NT5C1B, 126047290, NT5C1A, 126051488; 5'-deoxynucleotidase: HDDC2 (126046100); 5'-nucleotidase: NT5E.
- Deoxyguanosine <=> Guanine. Deoxyguanosine + Orthophosphate <=> Guanine + 2-Deoxy-D-ribose 1-phosphate (R01969, EC 2.4.2.1). Catalysed by purine-nucleoside phosphorylase: PNP.
- Guanine => GMP. GMP + Diphosphate <=> Guanine + 5-Phospho-alpha-D-ribose 1-diphosphate (R01229, EC 2.4.2.8). Catalysed by hypoxanthine phosphoribosyltransferase: 126041188, HPRT1.
- dGMP <=> dGDP. ATP + dGMP <=> ADP + dGDP (R02090, EC 2.7.4.8). Catalysed by guanylate kinase: GUK1.
- CDP => CMP. CDP + H2O <=> CMP + Orthophosphate (R00514, EC 3.6.1.5). Catalysed by apyrase: ENTPD1, ENTPD3, ENTPD8, 126052415, 126052447.
- UMP => Uridine. UMP + H2O <=> Uridine + Orthophosphate (R00963, EC 3.1.3.5). Catalysed by 5'-nucleotidase: NT5M, NT5C2, NT5C, NT5C1B, 126047290, NT5C1A, 126051488; 5'-nucleotidase: NT5E.
- Uridine => UMP. ATP + Uridine <=> ADP + UMP (R00964, EC 2.7.1.48). Catalysed by uridine kinase: UCK2 (126042034), UCKL1 (126045399), 126046710, UCK1 (126052036).
- Uridine => UMP. GTP + Uridine <=> GDP + UMP (R00968, EC 2.7.1.48). Catalysed by uridine kinase: UCK2, UCKL1, 126046710, UCK1.
- Uridine <=> Uracil. Uridine + Orthophosphate <=> Uracil + alpha-D-Ribose 1-phosphate (R01876, EC 2.4.2.3). Catalysed by uridine phosphorylase: UPP2 (126038060), UPP1 (126051371).
- CMP => Cytidine. CMP + H2O <=> Cytidine + Orthophosphate (R00511, EC 3.1.3.5, 3.1.3.91). Catalysed by 5'-nucleotidase: NT5M, NT5C2, NT5C, NT5C1B, 126047290, NT5C1A, 126051488; 5'-nucleotidase: NT5E; 7-methylguanosine nucleotidase: NT5C3B (126038663), NT5C3A (126045744).
- Cytidine => CMP. ATP + Cytidine <=> ADP + CMP (R00513, EC 2.7.1.48). Catalysed by uridine kinase: UCK2, UCKL1, 126046710, UCK1.
- CMP <=> CDP. ATP + CMP <=> ADP + CDP (R00512, EC 2.7.4.14). Catalysed by UMP-CMP kinase: CMPK1; UMP-CMP kinase 2, mitochondrial: CMPK2.
- Cytidine => CMP. GTP + Cytidine <=> GDP + CMP (R00517, EC 2.7.1.48). Catalysed by uridine kinase: UCK2, UCKL1, 126046710, UCK1.
- Cytidine => Uridine. Cytidine + H2O <=> Uridine + Ammonia (R01878, EC 3.5.4.5). Catalysed by cytidine deaminase: CDA (126034168).
- dCMP => dUMP. dCMP + H2O <=> dUMP + Ammonia (R01663, EC 3.5.4.12). Catalysed by dCMP deaminase: DCTD (126052476).
- dUMP => dUDP. ATP + dUMP <=> ADP + dUDP (R02098, EC 2.7.4.9). Catalysed by dTMP kinase: DTYMK.
- dUMP => Deoxyuridine. dUMP + H2O <=> Deoxyuridine + Orthophosphate (R02102, EC 3.1.3.5, 3.1.3.89). Catalysed by 5'-nucleotidase: NT5M, NT5C2, NT5C, NT5C1B, 126047290, NT5C1A, 126051488; 5'-deoxynucleotidase: HDDC2; 5'-nucleotidase: NT5E.
- Deoxyuridine => dUMP. ATP + Deoxyuridine <=> ADP + dUMP (R02099, EC 2.7.1.21). Catalysed by thymidine kinase: TK2 (126041280), TK1 (126043460).
- dCMP => Deoxycytidine. dCMP + H2O <=> Deoxycytidine + Orthophosphate (R01664, EC 3.1.3.5, 3.1.3.89). Catalysed by 5'-nucleotidase: NT5M, NT5C2, NT5C, NT5C1B, 126047290, NT5C1A, 126051488; 5'-deoxynucleotidase: HDDC2; 5'-nucleotidase: NT5E.
- Deoxycytidine => dCMP. ATP + Deoxycytidine <=> ADP + dCMP (R01666, EC 2.7.1.74). Catalysed by deoxycitidine/deoxyadenosine/deoxyguanosine kinase: DCK, 126050813.
- dCMP <=> dCDP. ATP + dCMP <=> ADP + dCDP (R01665, EC 2.7.4.14). Catalysed by UMP-CMP kinase: CMPK1; UMP-CMP kinase 2, mitochondrial: CMPK2.
- Deoxycytidine => Deoxyuridine. Deoxycytidine + H2O <=> Deoxyuridine + Ammonia (R02485, EC 3.5.4.5). Catalysed by cytidine deaminase: CDA.
- dTMP => Thymidine. dTMP + H2O <=> Thymidine + Orthophosphate (R01569, EC 3.1.3.5, 3.1.3.89). Catalysed by 5'-nucleotidase: NT5M, NT5C2, NT5C, NT5C1B, 126047290, NT5C1A, 126051488; 5'-deoxynucleotidase: HDDC2; 5'-nucleotidase: NT5E.
- Thymidine => dTMP. ATP + Thymidine <=> ADP + dTMP (R01567, EC 2.7.1.21). Catalysed by thymidine kinase: TK2, TK1.
- Thymidine <=> Thymine. Thymidine + Orthophosphate <=> Thymine + 2-Deoxy-D-ribose 1-phosphate (R01570, EC 2.4.2.4). Catalysed by thymidine phosphorylase: TYMP (126044604).
- dTDP => dTMP. dTDP + H2O <=> dTMP + Orthophosphate (R02092, EC 3.6.1.5). Catalysed by apyrase: ENTPD1, ENTPD3, ENTPD8, 126052415, 126052447.
- dTTP => dTDP. dTTP + H2O <=> dTDP + Orthophosphate (R02095, EC 3.6.1.5). Catalysed by apyrase: ENTPD1, ENTPD3, ENTPD8, 126052415, 126052447.
- dTTP => dTMP. dTTP + H2O <=> dTMP + Diphosphate (R11323, EC 3.6.1.9, 3.6.1.-). Catalysed by ectonucleotide pyrophosphatase/phosphodiesterase family member 1/3: ENPP1 (126038969), ENPP3 (126038985); putative bifunctional nucleoside triphosphate pyrophosphatase / methyltransferase: ASMTL (126053043).
- Adenosine <=> AMP. ATP + Adenosine <=> ADP + AMP (R00185, EC 2.7.1.20). Catalysed by adenosine kinase: ADK (126042726).
- Adenosine <=> Adenine. Adenosine + Orthophosphate <=> Adenine + alpha-D-Ribose 1-phosphate (R01561, EC 2.4.2.1). Catalysed by purine-nucleoside phosphorylase: PNP; purine-nucleoside/S-methyl-5'-thioadenosine phosphorylase / adenosine deaminase: LACC1.
- Xanthine => Xanthosine 5'-phosphate. Xanthosine 5'-phosphate + Diphosphate <=> Xanthine + 5-Phospho-alpha-D-ribose 1-diphosphate (R02142, EC 2.4.2.8). Catalysed by hypoxanthine phosphoribosyltransferase: 126041188, HPRT1.
- Xanthosine 5'-phosphate => Xanthosine. Xanthosine 5'-phosphate + H2O <=> Xanthosine + Orthophosphate (R02719, EC 3.1.3.5). Catalysed by 5'-nucleotidase: NT5M, NT5C2, NT5C, NT5C1B, 126047290, NT5C1A, 126051488; 5'-nucleotidase: NT5E.
- Xanthosine <=> Xanthine. Xanthosine + Orthophosphate <=> Xanthine + alpha-D-Ribose 1-phosphate (R02297, EC 2.4.2.1). Catalysed by purine-nucleoside phosphorylase: PNP.
- ATP => ADP. ATP + H2O <=> ADP + Orthophosphate (R00086, EC 3.6.1.15, 3.6.1.5, 3.6.1.-). Catalysed by adenosinetriphosphatase: ENTPD2 (126052508); apyrase: ENTPD1, ENTPD3, ENTPD8, 126052415, 126052447; nucleoside-triphosphatase: NTPCR (126051393).
- ATP => AMP. ATP + H2O <=> AMP + Diphosphate (R00087, EC 3.6.1.9). Catalysed by ectonucleotide pyrophosphatase/phosphodiesterase family member 1/3: ENPP1, ENPP3.
- GTP => GDP. GTP + H2O <=> GDP + Orthophosphate (R00335, EC 3.6.1.5). Catalysed by apyrase: ENTPD1, ENTPD3, ENTPD8, 126052415, 126052447.
- GTP => GMP. GTP + H2O <=> GMP + Diphosphate (R00426, EC 3.6.1.9). Catalysed by ectonucleotide pyrophosphatase/phosphodiesterase family member 1/3: ENPP1, ENPP3.
- UTP => UDP. UTP + H2O <=> UDP + Orthophosphate (R00159, EC 3.6.1.5). Catalysed by apyrase: ENTPD1, ENTPD3, ENTPD8, 126052415, 126052447.
- UTP => UMP. UTP + H2O <=> UMP + Diphosphate (R00662, EC 3.6.1.9, 3.6.1.-). Catalysed by ectonucleotide pyrophosphatase/phosphodiesterase family member 1/3: ENPP1, ENPP3; putative bifunctional nucleoside triphosphate pyrophosphatase / methyltransferase: ASMTL.
- CTP => CMP. CTP + H2O <=> CMP + Diphosphate (R00515, EC 3.6.1.9, 3.6.1.-). Catalysed by ectonucleotide pyrophosphatase/phosphodiesterase family member 1/3: ENPP1, ENPP3; putative bifunctional nucleoside triphosphate pyrophosphatase / methyltransferase: ASMTL.
- CTP => CDP. CTP + H2O <=> CDP + Orthophosphate (R00569, EC 3.6.1.5). Catalysed by apyrase: ENTPD1, ENTPD3, ENTPD8, 126052415, 126052447.
- XTP => Xanthosine 5'-phosphate. XTP + H2O <=> Xanthosine 5'-phosphate + Diphosphate (R02720, EC 3.6.1.66). Catalysed by XTP/dITP diphosphohydrolase: ITPA (126042349).
- dIDP <=> dITP. ATP + dIDP <=> ADP + dITP (R03530, EC 2.7.4.6). Catalysed by nucleoside-diphosphate kinase: NME4, NME3, 126043298, 126043300, NME6, NME7; adenylate/nucleoside-diphosphate kinase: AK9.
- dITP => 2'-Deoxyinosine 5'-phosphate. dITP + H2O <=> 2'-Deoxyinosine 5'-phosphate + Diphosphate (R03531, EC 3.6.1.66). Catalysed by XTP/dITP diphosphohydrolase: ITPA.
- 2'-Deoxyinosine 5'-phosphate => Deoxyinosine. 2'-Deoxyinosine 5'-phosphate + H2O <=> Deoxyinosine + Orthophosphate (R12958, EC 3.1.3.5, 3.1.3.89). Catalysed by 5'-nucleotidase: NT5M, NT5C2, NT5C, NT5C1B, 126047290, NT5C1A, 126051488; 5'-deoxynucleotidase: HDDC2; 5'-nucleotidase: NT5E.
- Deoxyinosine <=> Hypoxanthine. Deoxyinosine + Orthophosphate <=> Hypoxanthine + 2-Deoxy-D-ribose 1-phosphate (R02748, EC 2.4.2.1). Catalysed by purine-nucleoside phosphorylase: PNP.
- ITP => IDP. ITP + H2O <=> IDP + Orthophosphate (R00719, EC 3.6.1.5). Catalysed by apyrase: ENTPD1, ENTPD3, ENTPD8, 126052415, 126052447.
- IDP <=> ITP. ATP + IDP <=> ADP + ITP (R00722, EC 2.7.4.6). Catalysed by nucleoside-diphosphate kinase: NME4, NME3, 126043298, 126043300, NME6, NME7; adenylate/nucleoside-diphosphate kinase: AK9.
- IDP => IMP. IDP + H2O <=> IMP + Orthophosphate (R00961, EC 3.6.1.5, 3.6.1.6). Catalysed by apyrase: ENTPD1, ENTPD3, ENTPD8, 126052415, 126052447; ectonucleoside triphosphate diphosphohydrolase 5/6: ENTPD5, ENTPD6; soluble calcium-activated nucleotidase 1: CANT1; ectonucleoside triphosphate diphosphohydrolase 4: ENTPD4.
- dAMP <=> dADP. ATP + dAMP <=> ADP + dADP (R01547, EC 2.7.4.3). Catalysed by adenylate kinase: AK5, AK4, AK2, AK7, AK1, AK8; adenylate kinase: AK6; adenylate/nucleoside-diphosphate kinase: AK9.
- dAMP => Deoxyadenosine. dAMP + H2O <=> Deoxyadenosine + Orthophosphate (R02088, EC 3.1.3.5, 3.1.3.89). Catalysed by 5'-nucleotidase: NT5M, NT5C2, NT5C, NT5C1B, 126047290, NT5C1A, 126051488; 5'-deoxynucleotidase: HDDC2; 5'-nucleotidase: NT5E.
- Deoxyadenosine => dAMP. ATP + Deoxyadenosine <=> ADP + dAMP (R02089, EC 2.7.1.76). Catalysed by deoxycitidine/deoxyadenosine/deoxyguanosine kinase: DCK, 126050813.
- Deoxyadenosine => Deoxyinosine. Deoxyadenosine + H2O <=> Deoxyinosine + Ammonia (R02556, EC 3.5.4.4). Catalysed by adenosine deaminase: ADA; adenosine deaminase CECR1: ADA2.
- Deoxyadenosine <=> Adenine. Deoxyadenosine + Orthophosphate <=> Adenine + 2-Deoxy-D-ribose 1-phosphate (R02557, EC 2.4.2.1). Catalysed by purine-nucleoside phosphorylase: PNP.

[Modules complete in this genome]
- Adenine ribonucleotide biosynthesis, IMP => ADP,ATP (M00049)
- Guanine ribonucleotide biosynthesis, IMP => GDP,GTP (M00050)
- Pyrimidine ribonucleotide biosynthesis, UMP => UDP/UTP,CDP/CTP (M00052)
- Deoxyribonucleotide biosynthesis, ADP/GDP/CDP/UDP => dATP/dGTP/dCTP/dUTP (M00053)
- Pyrimidine deoxyribonucleotide biosynthesis, UDP => dTTP (M00938)
- Guanine ribonucleotide degradation, GMP => Urate (M00959)
- Adenine ribonucleotide degradation, AMP => Urate (M00958)
